Cardiolipin Biosynthesis CL(i-14:0/15:0/i-18:0/23:0) (SMP0312355)

Organism: Mus musculus
Category: Metabolite Pathway / Metabolic

Summary
Cardiolipin (CL) is an important component of the inner mitochondrial membrane where it constitutes about 20% of the total lipid composition. It is essential for the optimal function of numerous enzymes that are involved in mitochondrial energy metabolism (Wikipedia). Cardiolipin biosynthesis occurs mainly in the mitochondria, but there also exists an alternative synthesis route for CDP-diacylglycerol that takes place in the endoplasmic reticulum. This second route may supplement this pathway. All membrane-localized enzymes are coloured dark green in the image. First, dihydroxyacetone phosphate (or glycerone phosphate) from glycolysis is used by the cytosolic enzyme glycerol-3-phosphate dehydrogenase [NAD(+)] to synthesize sn-glycerol 3-phosphate. Second, the mitochondrial outer membrane enzyme glycerol-3-phosphate acyltransferase esterifies an acyl-group to the sn-1 position of sn-glycerol 3-phosphate to form 1-acyl-sn-glycerol 3-phosphate (lysophosphatidic acid or LPA). Third, the enzyme 1-acyl-sn-glycerol-3-phosphate acyltransferase converts LPA into phosphatidic acid (PA or 1,2-diacyl-sn-glycerol 3-phosphate) by esterifying an acyl-group to the sn-2 position of the glycerol backbone. PA is then transferred to the inner mitochondrial membrane to continue cardiolipin synthesis. Fourth, magnesium-dependent phosphatidate cytidylyltransferase catalyzes the conversion of PA into CDP-diacylglycerol. Fifth, CDP-diacylglycerol--glycerol-3-phosphate 3-phosphatidyltransferase synthesizes phosphatidylglycerophosphate (PGP). Sixth, phosphatidylglycerophosphatase and protein-tyrosine phosphatase dephosphorylates PGP to form phosphatidylglycerol (PG). Last, cardiolipin synthase catalyzes the synthesis of cardiolipin by transferring a phosphatidyl group from a second CDP-diacylglycerol to PG. It requires a divalent metal cation cofactor.

References
PMID 3027100, PMID 3755721, PMID 3015943, PMID 1721057, PMID 16682971, PMID 16141072